One subsystem of AGORA2 Campylobacter jejuni subsp jejuni HB93 13, a genome-scale metabolic model of Campylobacter jejuni subsp jejuni HB93 13, version 2.01: 196 reactions.

reaction | equation | compartment | EC | gene rule | PMID
meso-2,6-Diaminoheptanedioate diffusion extracellular to periplasm | meso-2,6-Diaminoheptanedioate [extracellular space] <-> meso-2,6-Diaminoheptanedioate [periplasm] | several | - | - | -
meso-2,6-Diaminoheptanedioate transport via proton symport, reversible, periplasmatic | meso-2,6-Diaminoheptanedioate [periplasm] + proton [periplasm] <-> meso-2,6-Diaminoheptanedioate [cytosol] + proton [cytosol] | several | - | - | -
4-Aminobenzoate diffusion extracellular to periplasm | 4-Aminobenzoate [extracellular space] <-> 4-Aminobenzoate [periplasm] | several | - | - | -
7-Aminoclonazepam diffusion extracellular to periplasm | 7-Aminoclonazepam [extracellular space] <-> 7-Aminoclonazepam [periplasm] | several | - | - | -
7-Aminoclonazepam transport, reversible, hypothetical reaction, periplasmatic | 7-Aminoclonazepam [periplasm] <-> 7-Aminoclonazepam [cytosol] | several | - | - | -
Adenine diffusion extracellular to periplasm | Adenine [extracellular space] <-> Adenine [periplasm] | several | - | - | -
2-Oxoglutarate diffusion extracellular to periplasm | 2-Oxoglutarate [extracellular space] <-> 2-Oxoglutarate [periplasm] | several | - | - | -
2-oxoglutarate reversible transport via symport, periplasmatic | 2-Oxoglutarate [periplasm] + proton [periplasm] <-> 2-Oxoglutarate [cytosol] + proton [cytosol] | several | - | - | -
L-alanyl-L-aspartate diffusion extracellular to periplasm | L-alanyl-L-aspartate [extracellular space] <-> L-alanyl-L-aspartate [periplasm] | several | - | - | -
L-alanyl-L-aspartate transport via ABC system, periplasmatic | L-alanyl-L-aspartate [periplasm] + ATP [cytosol] + Water [cytosol] -> ADP [cytosol] + L-alanyl-L-aspartate [cytosol] + proton [cytosol] + hydrogenphosphate [cytosol] | several | - | - | -
L-alanyl-L-glutamine diffusion extracellular to periplasm | L-alanyl-L-glutamine [extracellular space] <-> L-alanyl-L-glutamine [periplasm] | several | - | - | -
L-alanyl-L-glutamine transport via ABC system, periplasmatic | L-alanyl-L-glutamine [periplasm] + ATP [cytosol] + Water [cytosol] -> ADP [cytosol] + L-alanyl-L-glutamine [cytosol] + proton [cytosol] + hydrogenphosphate [cytosol] | several | - | - | -
L-alanyl-L-glutamate diffusion extracellular to periplasm | L-alanyl-L-glutamate [extracellular space] <-> L-alanyl-L-glutamate [periplasm] | several | - | - | -
L-alanyl-L-glutamate transport via ABC system, periplasmatic | L-alanyl-L-glutamate [periplasm] + ATP [cytosol] + Water [cytosol] -> ADP [cytosol] + L-alanyl-L-glutamate [cytosol] + proton [cytosol] + hydrogenphosphate [cytosol] | several | - | - | -
L-alanylglycine diffusion extracellular to periplasm | L-alanylglycine [extracellular space] <-> L-alanylglycine [periplasm] | several | - | - | -
L-alanylglycine transport via ABC system, periplasmatic | L-alanylglycine [periplasm] + ATP [cytosol] + Water [cytosol] -> ADP [cytosol] + L-alanylglycine [cytosol] + proton [cytosol] + hydrogenphosphate [cytosol] | several | - | - | -
L-alanyl-L-histidine diffusion extracellular to periplasm | L-alanyl-L-histidine [extracellular space] <-> L-alanyl-L-histidine [periplasm] | several | - | - | -
L-alanyl-L-histidine transport via ABC system, periplasmatic | L-alanyl-L-histidine [periplasm] + ATP [cytosol] + Water [cytosol] -> ADP [cytosol] + L-alanyl-L-histidine [cytosol] + proton [cytosol] + hydrogenphosphate [cytosol] | several | - | - | -
L-alanyl-L-leucine diffusion extracellular to periplasm | L-alanyl-L-leucine [extracellular space] <-> L-alanyl-L-leucine [periplasm] | several | - | - | -
L-alanyl-L-leucine transport via ABC system, periplasmatic | L-alanyl-L-leucine [periplasm] + ATP [cytosol] + Water [cytosol] -> ADP [cytosol] + L-alanyl-L-leucine [cytosol] + proton [cytosol] + hydrogenphosphate [cytosol] | several | - | - | -
L-alanyl-L-threonine diffusion extracellular to periplasm | L-alanyl-L-threonine [extracellular space] <-> L-alanyl-L-threonine [periplasm] | several | - | - | -
L-alanyl-L-threonine transport via ABC system, periplasmatic | L-alanyl-L-threonine [periplasm] + ATP [cytosol] + Water [cytosol] -> ADP [cytosol] + L-alanyl-L-threonine [cytosol] + proton [cytosol] + hydrogenphosphate [cytosol] | several | - | - | -
7-Amino Nitrozepam diffusion extracellular to periplasm | 7-Amino Nitrozepam [extracellular space] <-> 7-Amino Nitrozepam [periplasm] | several | - | - | -
7-Amino Nitrozepam transport, reversible, hypothetical reaction, periplasmatic | 7-Amino Nitrozepam [periplasm] <-> 7-Amino Nitrozepam [cytosol] | several | - | - | -
L-asparagine diffusion extracellular to periplasm | L-asparagine [extracellular space] <-> L-asparagine [periplasm] | several | - | - | -
L-asparagine reversible transport via proton symport, periplasmatic | L-asparagine [periplasm] + proton [periplasm] <-> L-asparagine [cytosol] + proton [cytosol] | several | - | - | -
arsenite diffusion extracellular to periplasm | arsenite [extracellular space] <-> arsenite [periplasm] | several | - | - | -
arsenite transport via diffusion, periplasmatic | arsenite [periplasm] <-> arsenite [cytosol] | several | - | - | -
arsenate diffusion extracellular to periplasm | arsenate [extracellular space] <-> arsenate [periplasm] | several | - | - | -
Arsenate transport via permease, periplasmatic | arsenate [periplasm] <-> arsenate [cytosol] | several | - | - | -
L-aspartate diffusion extracellular to periplasm | L-aspartate [extracellular space] <-> L-aspartate [periplasm] | several | - | - | -
L-asparate transport via proton symport (3 H), periplasmatic | L-aspartate [periplasm] + 3 proton [periplasm] -> L-aspartate [cytosol] + 3 proton [cytosol] | several | - | - | -
L-aspartate transport in via proton symport, periplasmatic | L-aspartate [periplasm] + proton [periplasm] -> L-aspartate [cytosol] + proton [cytosol] | several | - | - | -
Benzamide transport via proton symport, periplasm | Benzamide [periplasm] + proton [periplasm] <-> Benzamide [cytosol] + proton [cytosol] | several | - | - | -
beta-glucuronidase reaction product export Benzoate, periplasmatic | benzoate [cytosol] -> benzoate [periplasm] | several | - | - | -
benzoate diffusion extracellular to periplasm | benzoate [extracellular space] <-> benzoate [periplasm] | several | - | - | -
chenodeoxycholate diffusion extracellular to periplasm | chenodeoxycholate [extracellular space] <-> chenodeoxycholate [periplasm] | several | - | - | -
calcium(2+) diffusion extracellular to periplasm | calcium(2+) [extracellular space] <-> calcium(2+) [periplasm] | several | 3.6.3.8 | - | -
Calcium transport via proton antiport, irreversible, periplasmatic | calcium(2+) [periplasm] + proton [cytosol] -> calcium(2+) [cytosol] + proton [periplasm] | several | - | - | -
cadmium transport out via ABC system, periplasmatic | ATP [cytosol] + Cadmium [cytosol] + Water [cytosol] -> ADP [cytosol] + Cadmium [periplasm] + proton [cytosol] + hydrogenphosphate [cytosol] | several | - | - | -
cadmium transport out via antiport, reversible, periplasmatic | Cadmium [cytosol] + proton [periplasm] + potassium [periplasm] <-> Cadmium [periplasm] + proton [cytosol] + potassium [cytosol] | several | - | - | -
Cadmium diffusion extracellular to periplasm | Cadmium [extracellular space] <-> Cadmium [periplasm] | several | - | - | -
potassium transport via uniport reversible (facilitated diffusion), periplasmatic | potassium [periplasm] <-> potassium [cytosol] | several | - | - | -
potassium proton antiporter irreversible, periplasmatic | proton [periplasm] + potassium [cytosol] -> proton [cytosol] + potassium [periplasm] | several | - | - | -
potassium diffusion extracellular to periplasm | potassium [extracellular space] <-> potassium [periplasm] | several | - | - | -
ZN2t4, periplasmatic | proton [periplasm] + potassium [periplasm] + Zinc [cytosol] <-> proton [cytosol] + potassium [cytosol] + Zinc [periplasm] | several | - | - | -
Zinc diffusion extracellular to periplasm | Zinc [extracellular space] <-> Zinc [periplasm] | several | - | - | -
zinc transport via ABC system, periplasmatic | ATP [cytosol] + Water [cytosol] + Zinc [periplasm] -> ADP [cytosol] + proton [cytosol] + hydrogenphosphate [cytosol] + Zinc [cytosol] | several | 3.6.3.5 | - | -
L-cysteinylglycine diffusion extracellular to periplasm | L-cysteinylglycine [extracellular space] <-> L-cysteinylglycine [periplasm] | several | - | - | -
L-cysteinylglycine transport via ABC system, periplasmatic | ATP [cytosol] + L-cysteinylglycine [periplasm] + Water [cytosol] -> ADP [cytosol] + L-cysteinylglycine [cytosol] + proton [cytosol] + hydrogenphosphate [cytosol] | several | - | - | -
Chloramphenicol diffusion extracellular to periplasm | Chloramphenicol [extracellular space] <-> Chloramphenicol [periplasm] | several | - | - | -
Chloramphenicol transport, reversible, hypothetical reaction, periplasmatic | Chloramphenicol [periplasm] <-> Chloramphenicol [cytosol] | several | - | - | -
Cholate diffusion extracellular to periplasm | Cholate [extracellular space] <-> Cholate [periplasm] | several | - | - | -
Citrate diffusion extracellular to periplasm | Citrate [extracellular space] <-> Citrate [periplasm] | several | - | - | -
citrate transport in via proton symport, periplasmatic | Citrate [periplasm] + proton [periplasm] -> Citrate [cytosol] + proton [cytosol] | several | - | - | -
Chloride diffusion extracellular to periplasm | Chloride [extracellular space] <-> Chloride [periplasm] | several | - | - | -
Major Facilitator(MFS) TCDB:2.A.1.14.6, periplasmatic | Chloride [periplasm] <-> Chloride [cytosol] | several | - | - | -
carbon dioxide diffusion extracellular to periplasm | Carbon dioxide [extracellular space] <-> Carbon dioxide [periplasm] | several | - | - | -
CO2 Transporter via Diffusion, periplasmatic | Carbon dioxide [periplasm] <-> Carbon dioxide [cytosol] | several | - | - | -
Co2+ diffusion extracellular to periplasm | Co2+ [extracellular space] <-> Co2+ [periplasm] | several | - | - | -
cobalt transport in/out via permease (no H+), periplasmatic | Co2+ [cytosol] <-> Co2+ [periplasm] | several | - | - | -
Cu2+ diffusion extracellular to periplasm | Cu2+ [extracellular space] <-> Cu2+ [periplasm] | several | - | - | -
Copper transport via ABC system, periplasmatic | ATP [cytosol] + Cu2+ [periplasm] + Water [cytosol] -> ADP [cytosol] + Cu2+ [cytosol] + proton [cytosol] + hydrogenphosphate [cytosol] | several | - | - | -
Copper export via ATPase, periplasmatic | ATP [cytosol] + Cu2+ [cytosol] + Water [cytosol] -> ADP [cytosol] + Cu2+ [periplasm] + proton [cytosol] + hydrogenphosphate [cytosol] | several | - | - | -
L-cysteine diffusion extracellular to periplasm | L-cysteine [extracellular space] <-> L-cysteine [periplasm] | several | - | - | -
L-cysteine reversible transport via proton symport, periplasmatic | L-cysteine [periplasm] + proton [periplasm] <-> L-cysteine [cytosol] + proton [cytosol] | several | - | - | -
Clonazepam diffusion extracellular to periplasm | Clonazepam [extracellular space] <-> Clonazepam [periplasm] | several | - | - | -
Clonazepam transport, reversible, hypothetical reaction, periplasmatic | Clonazepam [periplasm] <-> Clonazepam [cytosol] | several | - | - | -
deoxycholic acid diffusion extracellular to periplasm | deoxycholic acid [extracellular space] <-> deoxycholic acid [periplasm] | several | - | - | -
glycochenodeoxycholate diffusion extracellular to periplasm | glycochenodeoxycholate [extracellular space] <-> glycochenodeoxycholate [periplasm] | several | - | - | -
Fe2+ diffusion extracellular to periplasm | Fe2+ [extracellular space] <-> Fe2+ [periplasm] | several | - | - | -
iron (II) transport via ABC system, periplasmatic | ATP [cytosol] + Fe2+ [periplasm] + Water [cytosol] -> ADP [cytosol] + Fe2+ [cytosol] + proton [cytosol] + hydrogenphosphate [cytosol] | several | - | - | -
Fe3+ diffusion extracellular to periplasm | Fe3+ [extracellular space] <-> Fe3+ [periplasm] | several | - | - | -
iron (III) transport via ABC system, periplasmatic | ATP [cytosol] + Fe3+ [periplasm] + Water [cytosol] -> ADP [cytosol] + Fe3+ [cytosol] + proton [cytosol] + hydrogenphosphate [cytosol] | several | 3.6.3.30 | - | -
Ferrichrome diffusion extracellular to periplasm | Ferrichrome [extracellular space] <-> Ferrichrome [periplasm] | several | - | - | -
Ferrichrome transport via ABC module, periplasmatic | ATP [cytosol] + Ferrichrome [periplasm] + Water [cytosol] -> ADP [cytosol] + Ferrichrome [cytosol] + proton [cytosol] + hydrogenphosphate [cytosol] | several | 3.6.3.34 | - | -
Folate diffusion extracellular to periplasm | Folate [extracellular space] <-> Folate [periplasm] | several | - | - | -
FOLt, periplasmatic | Folate [periplasm] + proton [periplasm] <-> Folate [cytosol] + proton [cytosol] | several | - | - | -
Fumarate diffusion extracellular to periplasm | Fumarate [extracellular space] <-> Fumarate [periplasm] | several | - | - | -
fumarate reversible transport via symport, periplasmatic | Fumarate [periplasm] + proton [periplasm] <-> Fumarate [cytosol] + proton [cytosol] | several | - | - | -
glycolaldehyde diffusion extracellular to periplasm | glycolaldehyde [extracellular space] <-> glycolaldehyde [periplasm] | several | - | - | -
Glycoaldehydye reversible transport, periplasmatic | glycolaldehyde [periplasm] <-> glycolaldehyde [cytosol] | several | - | - | -
Glycocholate diffusion extracellular to periplasm | glycocholate [extracellular space] <-> glycocholate [periplasm] | several | - | - | -
L-glutamate diffusion extracellular to periplasm | L-glutamate [extracellular space] <-> L-glutamate [periplasm] | several | - | - | -
Na+/glutamate symport (reversible), periplasmatic | L-glutamate [periplasm] + Sodium [periplasm] <-> L-glutamate [cytosol] + Sodium [cytosol] | several | - | - | -
Glycyl-L-asparagine diffusion extracellular to periplasm | Glycyl-L-asparagine [extracellular space] <-> Glycyl-L-asparagine [periplasm] | several | - | - | -
Glycyl-L-asparagine transport via ABC system, periplasmatic | ATP [cytosol] + Glycyl-L-asparagine [periplasm] + Water [cytosol] -> ADP [cytosol] + Glycyl-L-asparagine [cytosol] + proton [cytosol] + hydrogenphosphate [cytosol] | several | - | - | -
Glycyl-L-aspartate diffusion extracellular to periplasm | Glycyl-L-aspartate [extracellular space] <-> Glycyl-L-aspartate [periplasm] | several | - | - | -
Glycyl-L-aspartate transport via ABC system, periplasmatic | ATP [cytosol] + Glycyl-L-aspartate [periplasm] + Water [cytosol] -> ADP [cytosol] + Glycyl-L-aspartate [cytosol] + proton [cytosol] + hydrogenphosphate [cytosol] | several | - | - | -
Glycerol 3-phosphate diffusion extracellular to periplasm | Glycerol 3-phosphate [extracellular space] <-> Glycerol 3-phosphate [periplasm] | several | - | - | -
glycerol-3-phosphate transport in via proton symport, periplasmatic | Glycerol 3-phosphate [periplasm] + proton [periplasm] <-> Glycerol 3-phosphate [cytosol] + proton [cytosol] | several | - | - | -
Gly-Cys diffusion extracellular to periplasm | Gly-Cys [extracellular space] <-> Gly-Cys [periplasm] | several | - | - | -
Gly-Cys ABC transporter, periplasmatic | ATP [cytosol] + Gly-Cys [periplasm] + Water [cytosol] -> ADP [cytosol] + Gly-Cys [cytosol] + proton [cytosol] + hydrogenphosphate [cytosol] | several | - | - | -
Glycerol diffusion extracellular to periplasm | Glycerol [extracellular space] <-> Glycerol [periplasm] | several | - | - | -
Glycerol Transport via Channel, periplasmatic | Glycerol [cytosol] <-> Glycerol [periplasm] | several | - | - | -
Glycyl-L-glutamine diffusion extracellular to periplasm | Glycyl-L-glutamine [extracellular space] <-> Glycyl-L-glutamine [periplasm] | several | - | - | -
Glycyl-L-glutamine transport via ABC system, periplasmatic | ATP [cytosol] + Glycyl-L-glutamine [periplasm] + Water [cytosol] -> ADP [cytosol] + Glycyl-L-glutamine [cytosol] + proton [cytosol] + hydrogenphosphate [cytosol] | several | - | - | -
Glycyl-L-glutamate diffusion extracellular to periplasm | Glycyl-L-glutamate [extracellular space] <-> Glycyl-L-glutamate [periplasm] | several | - | - | -
Glycyl-L-glutamate transport via ABC system, periplasmatic | ATP [cytosol] + Glycyl-L-glutamate [periplasm] + Water [cytosol] -> ADP [cytosol] + Glycyl-L-glutamate [cytosol] + proton [cytosol] + hydrogenphosphate [cytosol] | several | - | - | -
Glycylleucine diffusion extracellular to periplasm | Glycylleucine [extracellular space] <-> Glycylleucine [periplasm] | several | - | - | -
Transport of Glycylleucine by the Apical Pept1 Amino Acid Transporters, periplasmatic | Glycylleucine [periplasm] + proton [periplasm] -> Glycylleucine [cytosol] + proton [cytosol] | several | - | - | -
Glycyl-L-methionine diffusion extracellular to periplasm | Glycyl-L-methionine [extracellular space] <-> Glycyl-L-methionine [periplasm] | several | - | - | -
Glycyl-L-methionine transport via ABC system, periplasmatic | ATP [cytosol] + Glycyl-L-methionine [periplasm] + Water [cytosol] -> ADP [cytosol] + Glycyl-L-methionine [cytosol] + proton [cytosol] + hydrogenphosphate [cytosol] | several | - | - | -
Glycylphenylalanine diffusion extracellular to periplasm | Glycylphenylalanine [extracellular space] <-> Glycylphenylalanine [periplasm] | several | - | - | -
Glycyl-L-phenylalanine transport via ABC system, periplasmatic | ATP [cytosol] + Glycylphenylalanine [periplasm] + Water [cytosol] -> ADP [cytosol] + Glycylphenylalanine [cytosol] + proton [cytosol] + hydrogenphosphate [cytosol] | several | - | - | -
Glycylproline diffusion extracellular to periplasm | Glycylproline [extracellular space] <-> Glycylproline [periplasm] | several | - | - | -
Glycyl-L-proline transport via ABC system, periplasmatic | ATP [cytosol] + Glycylproline [periplasm] + Water [cytosol] -> ADP [cytosol] + Glycylproline [cytosol] + proton [cytosol] + hydrogenphosphate [cytosol] | several | - | - | -
Glycyl-L-tyrosine diffusion extracellular to periplasm | Glycyl-L-tyrosine [extracellular space] <-> Glycyl-L-tyrosine [periplasm] | several | - | - | -
Glycyl-L-tyrosine transport via ABC system, periplasmatic | ATP [cytosol] + Glycyl-L-tyrosine [periplasm] + Water [cytosol] -> ADP [cytosol] + Glycyl-L-tyrosine [cytosol] + proton [cytosol] + hydrogenphosphate [cytosol] | several | - | - | -
Glycine diffusion extracellular to periplasm | Glycine [extracellular space] <-> Glycine [periplasm] | several | - | - | -
Water diffusion extracellular to periplasm | Water [extracellular space] <-> Water [periplasm] | several | - | - | -
H2O Transport via Diffusion, periplasmatic | Water [periplasm] <-> Water [cytosol] | several | - | - | -
Mercury (Hg+2) ABC transporter, periplasmatic | ATP [cytosol] + Water [cytosol] + Hg2+ [cytosol] -> ADP [cytosol] + proton [cytosol] + Hg2+ [periplasm] + hydrogenphosphate [cytosol] | several | - | - | -
Hg2+ diffusion extracellular to periplasm | Hg2+ [extracellular space] <-> Hg2+ [periplasm] | several | - | - | -
proton diffusion extracellular to periplasm | proton [extracellular space] <-> proton [periplasm] | several | - | - | -
L-isoleucine diffusion extracellular to periplasm | L-isoleucine [extracellular space] <-> L-isoleucine [periplasm] | several | - | - | -
L-isoleucine transport via ABC system, periplasmatic | ATP [cytosol] + Water [cytosol] + L-isoleucine [periplasm] -> ADP [cytosol] + proton [cytosol] + L-isoleucine [cytosol] + hydrogenphosphate [cytosol] | several | - | - | -
D-lactate diffusion extracellular to periplasm | D-lactate [extracellular space] <-> D-lactate [periplasm] | several | - | - | -
D-Lactate Transport via Proton Symport, periplasmatic | proton [periplasm] + D-lactate [periplasm] <-> proton [cytosol] + D-lactate [cytosol] | several | - | - | -
L-lactate diffusion extracellular to periplasm | L-lactate [extracellular space] <-> L-lactate [periplasm] | several | - | - | -
L-Lactate Reversible Transport via Proton Symport, periplasmatic | proton [periplasm] + L-lactate [periplasm] <-> proton [cytosol] + L-lactate [cytosol] | several | - | - | -
L-leucine diffusion extracellular to periplasm | L-leucine [extracellular space] <-> L-leucine [periplasm] | several | - | - | -
L-leucine transport via ABC system, periplasmatic | ATP [cytosol] + Water [cytosol] + L-leucine [periplasm] -> ADP [cytosol] + proton [cytosol] + L-leucine [cytosol] + hydrogenphosphate [cytosol] | several | - | - | -
L-lysine diffusion extracellular to periplasm | L-lysine [extracellular space] <-> L-lysine [periplasm] | several | - | - | -
L-lysine transport out via proton antiport reversible, periplasmatic | proton [periplasm] + L-lysine [cytosol] <-> proton [cytosol] + L-lysine [periplasm] | several | - | - | -
Glycodeoxycholic Acid diffusion extracellular to periplasm | Glycodeoxycholic Acid [extracellular space] <-> Glycodeoxycholic Acid [periplasm] | several | - | - | -
(S)-malate(2-) diffusion extracellular to periplasm | L-malate [extracellular space] <-> L-malate [periplasm] | several | - | - | -
na1[c]/malate symporter, periplasmatic | L-malate [periplasm] + Sodium [periplasm] <-> L-malate [cytosol] + Sodium [cytosol] | several | - | - | -
L-malate reversible transport via proton symport, periplasmatic | proton [periplasm] + L-malate [periplasm] <-> proton [cytosol] + L-malate [cytosol] | several | - | - | -
L-methionyl-L-alanine diffusion extracellular to periplasm | L-methionyl-L-alanine [extracellular space] <-> L-methionyl-L-alanine [periplasm] | several | - | - | -
L-methionyl-L-alanine transport via ABC system, periplasmatic | ATP [cytosol] + Water [cytosol] + L-methionyl-L-alanine [periplasm] -> ADP [cytosol] + proton [cytosol] + L-methionyl-L-alanine [cytosol] + hydrogenphosphate [cytosol] | several | - | - | -
L-methionine-R-sulfoxide diffusion extracellular to periplasm | L-methionine-R-sulfoxide [extracellular space] <-> L-methionine-R-sulfoxide [periplasm] | several | - | - | -
L-methionine R-oxide transport via ABC system, periplasmatic | ATP [cytosol] + Water [cytosol] + L-methionine-R-sulfoxide [periplasm] -> ADP [cytosol] + proton [cytosol] + L-methionine-R-sulfoxide [cytosol] + hydrogenphosphate [cytosol] | several | - | - | -
L-Methionine Sulfoxide diffusion extracellular to periplasm | L-Methionine Sulfoxide [extracellular space] <-> L-Methionine Sulfoxide [periplasm] | several | - | - | -
L-methionine S-oxide transport via ABC system, periplasmatic | ATP [cytosol] + Water [cytosol] + L-Methionine Sulfoxide [periplasm] -> ADP [cytosol] + proton [cytosol] + L-Methionine Sulfoxide [cytosol] + hydrogenphosphate [cytosol] | several | - | - | -
D-Methionine diffusion extracellular to periplasm | D-Methionine [extracellular space] <-> D-Methionine [periplasm] | several | - | - | -
D-methionine transport via ABC system, periplasmatic | ATP [cytosol] + Water [cytosol] + D-Methionine [periplasm] -> ADP [cytosol] + proton [cytosol] + D-Methionine [cytosol] + hydrogenphosphate [cytosol] | several | - | - | -
L-methionine diffusion extracellular to periplasm | L-methionine [extracellular space] <-> L-methionine [periplasm] | several | - | - | -
L-methionine transport via ABC system, periplasmatic | ATP [cytosol] + Water [cytosol] + L-methionine [periplasm] -> ADP [cytosol] + proton [cytosol] + L-methionine [cytosol] + hydrogenphosphate [cytosol] | several | - | - | -
magnesium diffusion extracellular to periplasm | magnesium [extracellular space] <-> magnesium [periplasm] | several | - | - | -
magnesium transport via ABC system, periplasmatic | ATP [cytosol] + Water [cytosol] + magnesium [periplasm] -> ADP [cytosol] + proton [cytosol] + magnesium [cytosol] + hydrogenphosphate [cytosol] | several | - | - | -
magnesium transport in/out via permease (no H+), periplasmatic | magnesium [cytosol] <-> magnesium [periplasm] | several | - | - | -
Mn2+ diffusion extracellular to periplasm | Mn2+ [extracellular space] <-> Mn2+ [periplasm] | several | - | - | -
manganese transport in via proton symport, periplasmatic | proton [periplasm] + Mn2+ [periplasm] -> proton [cytosol] + Mn2+ [cytosol] | several | - | - | -
Menaquinone 7 diffusion extracellular to periplasm | Menaquinone 7 [extracellular space] <-> Menaquinone 7 [periplasm] | several | - | - | -
Menaquinone secretion (menaquinone 7), periplasmatic | Menaquinone 7 [periplasm] -> Menaquinone 7 [cytosol] | several | - | - | -
Sodium diffusion extracellular to periplasm | Sodium [extracellular space] <-> Sodium [periplasm] | several | - | - | -
Nicotinate diffusion extracellular to periplasm | Nicotinate [extracellular space] <-> Nicotinate [periplasm] | several | - | - | -
sodium transport out via proton antiport, periplasmatic | proton [periplasm] + Sodium [cytosol] -> proton [cytosol] + Sodium [periplasm] | several | - | - | -
Nicotinamide transport by proton symport reversible, periplasmatic | proton [cytosol] + Nicotinamide [cytosol] <-> proton [periplasm] + Nicotinamide [periplasm] | several | - | - | -
Nicotinamide diffusion extracellular to periplasm | Nicotinamide [extracellular space] <-> Nicotinamide [periplasm] | several | - | - | -
Nitrosochloramphenicol diffusion extracellular to periplasm | Nitrosochloramphenicol [extracellular space] <-> Nitrosochloramphenicol [periplasm] | several | - | - | -
Nitrosochloramphenicol transport, reversible, hypothetical reaction, periplasmatic | Nitrosochloramphenicol [periplasm] <-> Nitrosochloramphenicol [cytosol] | several | - | - | -
Transport of Ammonium ion, periplasmatic | Ammonium [periplasm] <-> Ammonium [cytosol] | several | - | - | -
Ammonium diffusion extracellular to periplasm | Ammonium [extracellular space] <-> Ammonium [periplasm] | several | - | - | -
NMN diffusion extracellular to periplasm | NMN [extracellular space] <-> NMN [periplasm] | several | - | - | -
NMN permease, periplasmatic | NMN [periplasm] -> NMN [cytosol] | several | - | - | -
Nitrazepam, Benzalin, Neozepam diffusion extracellular to periplasm | Nitrazepam, Benzalin, Neozepam [extracellular space] <-> Nitrazepam, Benzalin, Neozepam [periplasm] | several | - | - | -
Nitrazepam transport, reversible, hypothetical reaction, periplasmatic | Nitrazepam, Benzalin, Neozepam [periplasm] <-> Nitrazepam, Benzalin, Neozepam [cytosol] | several | - | - | -
O2 transport in via diffusion, periplasmatic | O2 [periplasm] -> O2 [cytosol] | several | - | - | -
O2 diffusion extracellular to periplasm | O2 [extracellular space] <-> O2 [periplasm] | several | - | - | -
Lead diffusion extracellular to periplasm | Lead [extracellular space] <-> Lead [periplasm] | several | - | - | -
Lead (Pb+2) ABC transporter, periplasmatic | ATP [cytosol] + Water [cytosol] + Lead [cytosol] -> ADP [cytosol] + proton [cytosol] + Lead [periplasm] + hydrogenphosphate [cytosol] | several | - | - | -
Protoheme diffusion extracellular to periplasm | Protoheme [extracellular space] <-> Protoheme [periplasm] | several | - | - | -
Heme transport via ABC system, periplasmatic | ATP [cytosol] + Water [cytosol] + Protoheme [periplasm] -> ADP [cytosol] + proton [cytosol] + Protoheme [cytosol] + hydrogenphosphate [cytosol] | several | - | - | -
phosphate transport via ABC system, periplasmatic | ATP [cytosol] + Water [cytosol] + hydrogenphosphate [periplasm] -> ADP [cytosol] + proton [cytosol] + 2 hydrogenphosphate [cytosol] | several | - | - | -
PIt6b irreversible, periplasmatic | proton [periplasm] + hydrogenphosphate [periplasm] -> proton [cytosol] + hydrogenphosphate [cytosol] | several | - | - | -
PIt7ir, periplasmatic | 3 Sodium [periplasm] + hydrogenphosphate [periplasm] -> 3 Sodium [cytosol] + hydrogenphosphate [cytosol] | several | - | - | -
hydrogenphosphate diffusion extracellular to periplasm | hydrogenphosphate [extracellular space] <-> hydrogenphosphate [periplasm] | several | - | - | -
Diphosphate export via proton symport, periplasmatic | proton [cytosol] + Diphosphate [cytosol] -> proton [periplasm] + Diphosphate [periplasm] | several | - | - | -
Diphosphate diffusion extracellular to periplasm | Diphosphate [extracellular space] <-> Diphosphate [periplasm] | several | - | - | -
L-proline diffusion extracellular to periplasm | L-proline [extracellular space] <-> L-proline [periplasm] | several | - | - | -
Transport of Proline via Pat4, periplasmatic | L-proline [periplasm] <-> L-proline [cytosol] | several | - | - | -
L proline transport in via proton symport, periplasmatic | proton [periplasm] + L-proline [periplasm] -> proton [cytosol] + L-proline [cytosol] | several | - | - | -
Na+/Proline-L Symporter, periplasmatic | Sodium [periplasm] + L-proline [periplasm] -> Sodium [cytosol] + L-proline [cytosol] | several | - | - | -
pyruvate diffusion extracellular to periplasm | Pyruvate [extracellular space] <-> Pyruvate [periplasm] | several | - | - | -
Transport of Pyruvate Reversible via Proton Symport, periplasmatic | proton [periplasm] + Pyruvate [periplasm] <-> proton [cytosol] + Pyruvate [cytosol] | several | - | - | -
Riboflavin diffusion extracellular to periplasm | Riboflavin [extracellular space] <-> Riboflavin [periplasm] | several | - | - | -
riboflavin transport in via proton symport reversible, periplasmatic | proton [periplasm] + Riboflavin [periplasm] <-> proton [cytosol] + Riboflavin [cytosol] | several | - | - | -
L-serine diffusion extracellular to periplasm | L-serine [extracellular space] <-> L-serine [periplasm] | several | - | - | -
L-serine reversible transport via proton symport, periplasmatic | proton [periplasm] + L-serine [periplasm] <-> proton [cytosol] + L-serine [cytosol] | several | - | - | -
sulfate diffusion extracellular to periplasm | sulfate [extracellular space] <-> sulfate [periplasm] | several | - | - | -
sulfate transport in via proton symport, periplasmatic | proton [periplasm] + sulfate [periplasm] <-> proton [cytosol] + sulfate [cytosol] | several | - | - | -
Spermidine diffusion extracellular to periplasm | Spermidine [extracellular space] <-> Spermidine [periplasm] | several | - | - | -
spermidine transport via ABC system, periplasmatic | ATP [cytosol] + Water [cytosol] + Spermidine [periplasm] -> ADP [cytosol] + proton [cytosol] + hydrogenphosphate [cytosol] + Spermidine [cytosol] | several | 3.6.3.31 | - | -
Succinate diffusion extracellular to periplasm | Succinate [extracellular space] <-> Succinate [periplasm] | several | - | - | -
Succintate transport via proton symport (3 H), periplasmatic | 3 proton [periplasm] + Succinate [periplasm] -> 3 proton [cytosol] + Succinate [cytosol] | several | - | - | -
succinate transport via proton symport, periplasmatic | proton [periplasm] + Succinate [periplasm] <-> proton [cytosol] + Succinate [cytosol] | several | - | - | -
Taurine diffusion extracellular to periplasm | Taurine [extracellular space] <-> Taurine [periplasm] | several | - | - | -
Taurocholate diffusion extracellular to periplasm | taurocholate [extracellular space] <-> taurocholate [periplasm] | several | - | - | -
taurochenodeoxycholate diffusion extracellular to periplasm | taurochenodeoxycholate [extracellular space] <-> taurochenodeoxycholate [periplasm] | several | - | - | -
Taurodeoxycholic acid diffusion extracellular to periplasm | Taurodeoxycholic acid [extracellular space] <-> Taurodeoxycholic acid [periplasm] | several | - | - | -
Thiamin diffusion extracellular to periplasm | Thiamin [extracellular space] <-> Thiamin [periplasm] | several | - | - | -
thiamine transport via ABC system, periplasmatic | ATP [cytosol] + Water [cytosol] + Thiamin [periplasm] -> ADP [cytosol] + proton [cytosol] + hydrogenphosphate [cytosol] + Thiamin [cytosol] | several | - | - | -
L-valine diffusion extracellular to periplasm | L-valine [extracellular space] <-> L-valine [periplasm] | several | - | - | -
L-valine transport via ABC system, periplasmatic | ATP [cytosol] + Water [cytosol] + L-valine [periplasm] -> ADP [cytosol] + proton [cytosol] + hydrogenphosphate [cytosol] + L-valine [cytosol] | several | - | - | -

Subsystem: Transport, periplasmatic